beta-Alanine metabolism in Collinsella bouchesdurhonensis (metagenomic species pangenome msp_0970)
Subsystem of Gut microbiome atlas model msp_0970, a genome-scale metabolic model of Collinsella bouchesdurhonensis (metagenomic species pangenome msp_0970). It holds 4 reactions.
The model file names no subsystems; reactions are grouped by the subsystem or pathway that their identifiers have in BiGG, VMH, KEGG or MetaCyc, so a group may be only a fragment of its pathway.

reaction | equation | compartment | EC | gene rule | PMID
L-Aspartate 1-carboxy-lyase | L-Aspartate + H+ → CO2 + beta-Alanine | cytosol | 4.1.1.11, 4.1.1.15 | - | -
(R)-Pantoate:beta-alanine ligase (AMP-forming) | ATP + beta-Alanine + Pantoate → PPi + AMP + PAN | cytosol | 6.3.2.1 | - | -
beta-Aminopropion aldehyde:NAD+ oxidoreductase | H2O + NAD + 3-Aminopropanal → NADH + 2 H+ + beta-Alanine | cytosol | 1.2.1.3 | - | -
Propanoyl-CoA:(acceptor) 2,3-oxidoreductase | Acrylyl-CoA + FADH2 → FAD + Propionyl-CoA | cytosol | 1.3.99.3 | - | -